menaquinol-8 biosynthesis in Phycisphaera mikurensis
Subsystem of Phycisphaera-mikurensis (paromita98/RECONSTRUCTION-OF-GENOME-SCALE-METABOLIC-MODEL), a genome-scale metabolic model of Phycisphaera mikurensis. It holds 3 reactions.

1. rxn04674 (rxn04674_c0), EC 2.1.1.163
   S-Adenosyl-L-methionine + Demethylphylloquinone => H+ + S-Adenosyl-homocysteine + Vitamin K1  (cytosol)

2. S-adenosylmethione:2-demthylmenaquinole methyltransferase (menaquinone 8) (rxn08130_c0), EC 2.1.1.163
   S-Adenosyl-L-methionine + 2-Demethylmenaquinol 8 => H+ + S-Adenosyl-homocysteine + Menaquinol 8  (cytosol)

3. RXN-9220 (rxn25456_c0), EC 2.1.1.163
   S-Adenosyl-L-methionine + 2-[(2E,6E,10E,14E,18E)-3,7,11,15,19,23-hexamethyltetracosa-2,6,10,14,18,22-hexaen-1-yl]naphthalene-1,4-diol => H+ + S-Adenosyl-homocysteine + Menaquinol6  (cytosol)